Synthesis and degradation of ketone bodies in Methylibium petroleiphilum (strain PM1)
Subsystem of Path2Models BMID000000140793, a genome-scale metabolic model of Methylibium petroleiphilum (strain PM1). It holds 4 reactions and 10 genes.
The model assigns no subsystems; reactions are grouped by the KEGG pathway of their KEGG reaction, so a group may be only a fragment of its pathway. Arrows are two-way because the pipeline did not curate directions.

reaction | equation | compartment | EC | gene rule | PMID
(R)-3-Hydroxybutanoate:NAD+ oxidoreductase | (R)-3-hydroxybutanoate + NAD(+) <-> H(+) + NADH(2-) + acetoacetate | intracellular | 1.1.1.30 | Mpe_A1576 or MetaCyc_GHBE_1598_MONOMER | -
(S)-3-hydroxy-3-methylglutaryl-CoA acetoacetate-lyase (acetyl-CoA-forming) | acetoacetate + acetyl-CoA(4-) <-> (3S)-3-hydroxy-3-methylglutaryl-CoA(5-) | intracellular | 4.1.3.4 | Mpe_A3354 or MetaCyc_GHBE_3393_MONOMER | -
succinyl-CoA:acetoacetate CoA-transferase | acetoacetate + succinyl-CoA(5-) <-> acetoacetyl-CoA(4-) + succinate(2-) | intracellular | 2.8.3.5 | Mpe_A1456 or Mpe_A1457 | -
Acetyl-CoA:acetyl-CoA C-acetyltransferase | CoA + acetoacetyl-CoA(4-) <-> 2 acetyl-CoA(4-) | intracellular | 2.3.1.16, 2.3.1.9 | Mpe_A1536 or Mpe_A1776 or Mpe_A1869 or Mpe_A3367 | -

Genes: Mpe_A1536, Mpe_A1776, Mpe_A1869, Mpe_A3367, Mpe_A3354, MetaCyc_GHBE_3393_MONOMER, Mpe_A1576, MetaCyc_GHBE_1598_MONOMER, Mpe_A1456, Mpe_A1457